One subsystem of MEint885_SEED_model (celawson87/reverseEcology), a genome-scale metabolic model of an organism or community that the file does not name: 5 reactions and 4 genes.
The model file names no subsystems; reactions are grouped by the subsystem or pathway that their identifiers have in BiGG, VMH, KEGG or MetaCyc, so a group may be only a fragment of its pathway.

reaction | equation | compartment | EC | gene rule | PMID
myo-Inositol 4-phosphate phosphahydrolase | H2O + Inositol 4-phosphate → L-Inositol + H+ + Phosphate | cytosol_0 | 3.1.3.25 | kb|g.261705.CDS.199 | -
2,4,6/3,5-Pentahydroxycyclohexanone hydro-lyase | 2-Inosose → H2O + DKDI | cytosol_0 | 4.2.1.44 | kb|g.261705.CDS.736 | -
rxn12147 | H2O + DKDI → 5-Deoxy glucuronic acid + H+ | cytosol_0 | 3.7.1.-, 3.7.1.22 | kb|g.261705.CDS.556 | -
rxn12146 | 5-Deoxy glucuronic acid ⇌ DKH | cytosol_0 | 5.3.1.- | kb|g.261705.CDS.557 | -
myo-Inositol 1-phosphate phosphahydrolase | Inositol 1-phosphate + H2O → L-Inositol + H+ + Phosphate | cytosol_0 | 3.1.3.25 | kb|g.261705.CDS.199 | -

Subsystem: Inositol phosphate metabolism